Lreu_SD2112 (Lactobacillus_reuteri_MM41A_GEM): Alanine and Aspartate Metabolism
Organism: Limosilactobacillus reuteri
7 reactions and 11 genes.
The model file names no subsystems; reactions are grouped by the subsystem or pathway that their identifiers have in BiGG, VMH, KEGG or MetaCyc, so a group may be only a fragment of its pathway.

1. Alanine racemase, EC 5.1.1.1
   L-Alanine ⇌ D-Alanine  (cytosol)
   Genes: HMPREF0538_RS07040 or b4053_missing

2. L-alanine transaminase, EC 2.6.1.2
   2-Oxoglutarate + L-Alanine ⇌ L-Glutamate + Pyruvate  (cytosol)
   Genes: b2290_missing or HMPREF0538_RS07680

3. aspartate transaminase, EC 2.6.1.1
   2-Oxoglutarate + L-Aspartate ⇌ L-Glutamate + Oxaloacetate  (cytosol)
   Genes: HMPREF0538_RS07680

4. Aspartate racemase, EC 5.1.1.13
   D-Aspartate ⇌ L-Aspartate  (cytosol)
   Genes: HMPREF0538_RS07330

5. Asparagine synthase (glutamine-hydrolysing), EC 6.3.5.4
   L-Aspartate + ATP + L-Glutamine + H2O → AMP + L-Asparagine + L-Glutamate + H+ + Diphosphate  (cytosol)
   Genes: (LLMG_RS01910_missing or HMPREF0538_RS05595) or (HMPREF0538_RS05595 or lp_3085_missing)

6. L-asparaginase, EC 3.5.1.1, 3.5.1.38, 3.5.5.4
   L-Asparagine + H2O → L-Aspartate + Ammonium  (cytosol)
   Genes: HMPREF0538_RS05445 or b0828_missing

7. Asparagine synthetase, EC 6.3.1.1, 6.3.5.4
   L-Aspartate + ATP + Ammonium → AMP + L-Asparagine + H+ + Diphosphate  (cytosol)
   Genes: HMPREF0538_RS05390 or HMPREF0538_RS05595

Genes: HMPREF0538_RS07040, b4053_missing, b2290_missing, HMPREF0538_RS07680, HMPREF0538_RS05445, b0828_missing, LLMG_RS01910_missing, HMPREF0538_RS05595, lp_3085_missing, HMPREF0538_RS05390, HMPREF0538_RS07330